Path2Models BMID000000141471: Glycosaminoglycan degradation
Organism: Streptococcus pseudopneumoniae (strain IS7493)
2 reactions and 1 gene.
The model assigns no subsystems; reactions are grouped by the KEGG pathway of their KEGG reaction, so a group may be only a fragment of its pathway. Arrows are two-way because the pipeline did not curate directions.

1. R07809_c, EC 3.2.1.52
   H2O + MNXM9280 <-> N-acetyl-D-galactosamine + MNXM9325  (intracellular)
   Genes: strH [SPPN_00830]
   KEGG R07809

2. R07810_c, EC 3.2.1.52
   H2O + MNXM7904 <-> N-acetyl-D-galactosamine + MNXM9325  (intracellular)
   Genes: strH [SPPN_00830]
   KEGG R07810